Pantothenate and CoA biosynthesis in Hoylesella enoeca
Subsystem of 76123.5 (emmamglass/ProbioticsAndWomensHealth), a genome-scale metabolic model of Hoylesella enoeca. It holds 8 reactions and 6 genes.
The model file names no subsystems; reactions are grouped by the subsystem or pathway that their identifiers have in BiGG, VMH, KEGG or MetaCyc, so a group may be only a fragment of its pathway.
Identifiers like peo:AS203_01615 are KEGG genes, often of other species, which seem to stand in for this genome's matching genes.

1. ATP:pantothenate 4'-phosphotransferase, EC 2.7.1.33, 2.7.1.34
   Pantetheine + ATP <-> Phosphopantetheine + ADP + H+  (cytosol)
   Genes: peo:AS203_01615

2. Pantetheine-Phosphate Adenylyltransferase, EC 2.7.7.3
   ATP + Phosphopantetheine -> Dephospho-CoA + PPi  (cytosol)
   Genes: peo:AS203_12010

3. Dephospho-Coa Kinase, EC 2.7.1.24
   ATP + Dephospho-CoA -> ADP + CoA + H+  (cytosol)
   Genes: pdt:Prede_1602 or peo:AS203_03260

4. ATP:pantothenate 4'-phosphotransferase, EC 2.7.1.33
   PAN + ATP <-> 4-phosphopantothenate + ADP + H+  (cytosol)
   Genes: peo:AS203_01615

5. (R)-4'-Phosphopantothenate:L-Cysteine Ligase, EC 6.3.2.5
   4-phosphopantothenate + CTP + L-Cysteine -> PPi + CMP + 2 H+ + (R)-4'-Phosphopantothenoyl-L-cysteine  (cytosol)
   Genes: peo:AS203_05650

6. ATP:pantothenate 4'-phosphotransferase, EC 2.7.1.33
   N-Pantothenoylcysteine + ATP <-> (R)-4'-Phosphopantothenoyl-L-cysteine + ADP + H+  (cytosol)
   Genes: peo:AS203_01615

7. N-[(R)-4'-Phosphopantothenoyl]-L-cysteine carboxy-lyase, EC 4.1.1.36
   (R)-4'-Phosphopantothenoyl-L-cysteine + H+ -> CO2 + Phosphopantetheine  (cytosol)
   Genes: peo:AS203_05650

8. 3-CH3-2-OXOBUTANOATE-OH-CH3-XFER-RXN, EC 2.1.2.11
   H2O + 3-Methyl-2-oxobutanoate + 5-10-Methylenetetrahydrofolate <-> 2-Dehydropantoate + Tetrahydrofolate  (cytosol)
   Genes: peo:AS203_06715

Genes: peo:AS203_01615, peo:AS203_12010, pdt:Prede_1602, peo:AS203_03260, peo:AS203_05650, peo:AS203_06715